Biotin metabolism in Shigella dysenteriae serotype 1 (strain Sd197)
Subsystem of Path2Models BMID000000141473, a genome-scale metabolic model of Shigella dysenteriae serotype 1 (strain Sd197). It holds 19 reactions and 19 genes.
The model assigns no subsystems; reactions are grouped by the KEGG pathway of their KEGG reaction, so a group may be only a fragment of its pathway. Arrows are two-way because the pipeline did not curate directions.

1. Biotinyl-5'-AMP:apo-[carboxylase] ligase (AMP-forming), EC 6.3.4.10, 6.3.4.11, 6.3.4.15, 6.3.4.9
   H(+) + AMP + Holo-[carboxylase] ⇌ biotinyl-5'-AMP + Apo-[carboxylase]  (intracellular)
   Genes: SDY_3755

2. biotin:CoA ligase (AMP-forming), EC 6.2.1.11, 6.3.4.10, 6.3.4.11, 6.3.4.15, 6.3.4.9
   H(+) + ATP + biotin ⇌ diphosphate(3-) + biotinyl-5'-AMP  (intracellular)
   Genes: SDY_3755

3. 6-Carboxyhyxanoate:CoA ligase (AMP-forming), EC 6.2.1.14
   diphosphate(3-) + AMP + pimeloyl-CoA(5-) ⇌ CoA + pimelate(2-) + ATP  (intracellular)
   Genes: MetaCyc_GJEW_826_MONOMER

4. 7,8-Diaminononanoate:carbon-dioxide cyclo-ligase, EC 6.3.3.3
   3 H(+) + dethiobiotin(1-) + ADP + phosphate ⇌ 7,8-diaminononanoate cation + CO(2) + ATP  (intracellular)
   Genes: SDY_0828 or SDY_1563 or MetaCyc_GJEW_824_MONOMER or MetaCyc_GJEW_1559_MONOMER

5. 6-Carboxyhexanoyl-CoA:L-alanine C-carboxyhexanoyltransferase (decarboxylating), EC 2.3.1.47
   H(+) + L-alanine zwitterion + pimeloyl-CoA(5-) ⇌ 8-amino-7-oxononanoic acid zwitterion + CoA + CO(2)  (intracellular)
   Genes: SDY_0830 or MetaCyc_GJEW_826_MONOMER

6. S-Adenosyl-L-methionine:8-amino-7-oxononanoate aminotransferase, EC 2.6.1.62
   8-amino-7-oxononanoic acid zwitterion + S-adenosyl-L-methionine ⇌ 7,8-diaminononanoate cation + S-adenosyl-4-methylthio-2-oxobutanoate  (intracellular)
   Genes: SDY_0832 or MetaCyc_GJEW_828_MONOMER

7. RXN-11484.c, EC 2.3.1.47
   8-amino-7-oxononanoic acid zwitterion + CO(2) + holo-[acyl-carrier protein] ⇌ Pimelyl-[acyl-carrier protein] + L-alanine zwitterion  (intracellular)
   Genes: SDY_0830

8. pimelyl-[acyl-carrier protein] methyl ester hydrolase, EC 3.1.1.85
   Pimelyl-[acyl-carrier protein] + methanol ⇌ Pimelyl-[acyl-carrier protein] methyl ester + H2O  (intracellular)
   Genes: SDY_3663

9. pimelyl-[acyl-carrier protein]-methyl-ester:NADP+ oxidoreductase, EC 1.3.1.10
   H(+) + NADPH + Enoylpimeloyl-[acp] methyl ester ⇌ Pimelyl-[acyl-carrier protein] methyl ester + NADP(+)  (intracellular)
   Genes: SDY_1368

10. 3-hydroxyglutaryl-[acp]-methyl-ester:NADP+ oxidoreductase, EC 1.1.1.100
   H(+) + NADPH + 3-Ketoglutaryl-[acp] methyl ester ⇌ NADP(+) + 3-Hydroxyglutaryl-[acp] methyl ester  (intracellular)
   Genes: SDY_2057

11. 3-hydroxyglutaryl-[acp]-methyl-ester hydro-lyase, EC 4.2.1.59
   H2O + Enoylglutaryl-[acp] methyl ester ⇌ 3-Hydroxyglutaryl-[acp] methyl ester  (intracellular)
   Genes: SDY_0196

12. glutaryl-[acp]-methyl-ester:NADP+ oxidoreductase, EC 1.3.1.10
   H(+) + NADPH + Enoylglutaryl-[acp] methyl ester ⇌ NADP(+) + Glutaryl-[acp] methyl ester  (intracellular)
   Genes: SDY_1368

13. glutaryl-[acp]-methyl-ester:malonyl-[acyl-carrier protein] C-acyltransferase (decarboxylating), EC 2.3.1.179, 2.3.1.41
   CO(2) + holo-[acyl-carrier protein] + 3-Ketopimeloyl-[acp] methyl ester ⇌ carboxyacetyl-[acyl-carrier protein] + Glutaryl-[acp] methyl ester  (intracellular)
   Genes: SDY_2522 or SDY_2055 or SDY_3629

14. S-adenosyl-L-methionine:malonyl-CoA O-methyltransferase, EC 2.1.1.197
   H(+) + S-adenosyl-L-homocysteine + Malonyl-[acp] methyl ester ⇌ S-adenosyl-L-methionine + carboxyacetyl-[acyl-carrier protein]  (intracellular)
   Genes: SDY_0829

15. dethiobiotin:sulfur sulfurtransferase, EC 2.8.1.6
   2 H(+) + dethiobiotin(1-) + 2 S-adenosyl-L-methionine + 2 e(-) + a sulfur acceptor ⇌ biotin + 2 5'-deoxyadenosine + 2 L-methionine zwitterion  (intracellular)
   Genes: SDY_0831

16. Biotin sulfoxide reductase, EC 1.-.-.-
   H2O + biotin + NADP(+) ⇌ H(+) + biotinate sulfoxide + NADPH  (intracellular)
   Genes: SDY_4352

17. malonyl-[acyl-carrier protein]-methyl-ester:malonyl-[acyl-carrier protein] C-acyltransferase, EC 2.3.1.179, 2.3.1.41
   CO(2) + holo-[acyl-carrier protein] + 3-Ketoglutaryl-[acp] methyl ester ⇌ carboxyacetyl-[acyl-carrier protein] + Malonyl-[acp] methyl ester  (intracellular)
   Genes: SDY_2522 or SDY_2055 or SDY_3629

18. 3-hydroxypimeloyl-[acp]-methyl-ester:NADP+ oxidoreductase, EC 1.1.1.100
   H(+) + NADPH + 3-Ketopimeloyl-[acp] methyl ester ⇌ NADP(+) + 3-Hydroxypimeloyl-[acp] methyl ester  (intracellular)
   Genes: SDY_2057

19. 3-hydroxypimeloyl-[acp]-methyl-ester hydro-lyase, EC 4.2.1.59
   H2O + Enoylpimeloyl-[acp] methyl ester ⇌ 3-Hydroxypimeloyl-[acp] methyl ester  (intracellular)
   Genes: SDY_0196

Genes: SDY_3755, SDY_0831, SDY_0828, SDY_1563, MetaCyc_GJEW_824_MONOMER, MetaCyc_GJEW_1559_MONOMER, SDY_0832, MetaCyc_GJEW_828_MONOMER, SDY_0830, MetaCyc_GJEW_826_MONOMER, SDY_3663, SDY_0829, SDY_2057, SDY_0196, SDY_1368, SDY_2522, SDY_2055, SDY_3629, SDY_4352